One subsystem of Path2Models BMID000000141821, a genome-scale metabolic model of Salmonella schwarzengrund (strain CVM19633): 29 reactions and 34 genes.
The model assigns no subsystems; reactions are grouped by the KEGG pathway of their KEGG reaction, so a group may be only a fragment of its pathway. Arrows are two-way because the pipeline did not curate directions.

- H2O + 1,4-dihydroxy-2-naphthoyl-CoA(4-) <-> H(+) + 4-(2'-carboxyphenyl)-4-oxobutyryl-CoA in the intracellular. 4-(2-carboxyphenyl)-4-oxobutanoyl-CoA dehydratase (cyclizing) (EC 4.1.3.36), encoded by SeSA_A2535 or MetaCyc_GH9O_672_MONOMER. KEGG R07263.
- diphosphate(3-) + AMP + 4-(2'-carboxyphenyl)-4-oxobutyryl-CoA <-> CoA + 2-succinatobenzoate + ATP in the intracellular. O-Succinylbenzoate:CoA ligase (AMP-forming) (EC 6.2.1.26), encoded by SeSA_A2533 or MetaCyc_GH9O_674_MONOMER. KEGG R04030.
- 2-succinatobenzoate + H2O <-> (1R,6R)-2-(3-carboxylatopropanoyl)-6-hydroxycyclohexa-2,4-diene-1-carboxylate in the intracellular. (1R,6R)-6-hydroxy-2-succinylcyclohexa-2,4-diene-1-carboxylate hydrolyase (2-succinylbenzoate-forming) (EC 4.2.1.113), encoded by SeSA_A2534 or MetaCyc_GH9O_673_MONOMER. KEGG R04031.
- (1R,6R)-2-(3-carboxylatopropanoyl)-6-hydroxycyclohexa-2,4-diene-1-carboxylate + pyruvate <-> 2-succinyl-5-enolpyruvyl-6-hydroxy-3-cyclohexene-1-carboxylate in the intracellular. 2-succinyl-6-hydroxy-2,4-cyclohexadiene-1-carboxylate synthase (EC 4.2.99.20), encoded by SeSA_A2536 or MetaCyc_GH9O_671_MONOMER. KEGG R08166.
- H(+) + 2-oxoglutarate + isochorismate(2-) <-> CO(2) + 2-succinyl-5-enolpyruvyl-6-hydroxy-3-cyclohexene-1-carboxylate in the intracellular. 2-succinyl-5-enolpyruvyl-6-hydroxy-3-cyclohexene-1-carboxylate synthase (EC 2.2.1.9), encoded by SeSA_A2537 or MetaCyc_GH9O_670_MONOMER. KEGG R08165.
- H(+) + 4-Hydroxy-3-polyprenylbenzoate <-> CO(2) + 2-Polyprenylphenol in the intracellular. 4-hydroxy-3-polyprenylbenzoate carboxy-lyase (EC 4.1.1.-), encoded by SeSA_A2586 or SeSA_A3071 or SeSA_A4186. KEGG R04985.
- H2O + NADP(+) + 2-Polyprenyl-6-hydroxyphenol <-> H(+) + dioxygen + 2-Polyprenylphenol + NADPH in the intracellular. 2-polyprenylphenol,NADPH:oxygen oxidoreductase (6-hydroxylating), encoded by SeSA_A4180. KEGG R08768.
- 3-(all-trans-octaprenyl)benzene-1,2-diol + H2O + NADP(+) <-> H(+) + 2-octaprenylphenol + dioxygen + NADPH in the intracellular. R04987 (EC 1.14.13.-), encoded by SeSA_A4180 or MetaCyc_GH9O_4918_MONOMER. KEGG R04987.
- H(+) + 4-hydroxy-3-octaprenylbenzoate <-> CO(2) + 2-octaprenylphenol in the intracellular. 3-octaprenyl-4-hydroxybenzoate carboxy-lyase (EC 4.1.1.-), encoded by SeSA_A2586 or SeSA_A3071 or SeSA_A4186 or MetaCyc_GH9O_613_MONOMER or MetaCyc_GH9O_4925_MONOMER. KEGG R04986.
- 1,4-dihydroxy-2-naphthoate + all-trans-Octaprenyl diphosphate <-> diphosphate(3-) + CO(2) + 2-Demethylmenaquinone in the intracellular. all-trans-polyprenyl diphosphate:1,4-dihydroxy-2-naphthoate polyprenyltransferase (EC 2.5.1.74), encoded by SeSA_A4306. KEGG R05617.
- H(+) + S-adenosyl-L-homocysteine + Menaquinone <-> S-adenosyl-L-methionine + 2-Demethylmenaquinone in the intracellular. S-adenosyl-L-methione:demethylmenaquinone methyltransferase (EC 2.1.1.163), encoded by SeSA_A4178. KEGG R04993.
- H(+) + S-adenosyl-L-homocysteine + 2-Polyprenyl-6-methoxyphenol <-> S-adenosyl-L-methionine + 2-Polyprenyl-6-hydroxyphenol in the intracellular. S-adenosyl-L-methionine:3-polyprenylcatechol 1-O-methyltransferase (EC 2.1.1.222), encoded by SeSA_A2503. KEGG R08769.
- H(+) + 2-methoxy-6-(all-trans-octaprenyl)phenol + S-adenosyl-L-homocysteine <-> S-adenosyl-L-methionine + 3-(all-trans-octaprenyl)benzene-1,2-diol in the intracellular. S-adenosyl-L-methionine:3-(all-trans-octaprenyl)benzene-1,2-diol 2-O-methyltransferase (EC 2.1.1.222, 2.1.1.64), encoded by SeSA_A2503 or MetaCyc_GH9O_708_MONOMER. KEGG R04988.
- S-adenosyl-L-homocysteine + Ubiquinone <-> S-adenosyl-L-methionine + 2-Polyprenyl-3-methyl-5-hydroxy-6-methoxy-1,4-benzoquinone in the intracellular. R08781 (EC 2.1.1.114, 2.1.1.64), encoded by SeSA_A2503. KEGG R08781.
- H2O + NADP(+) + 2-Polyprenyl-3-methyl-5-hydroxy-6-methoxy-1,4-benzoquinone <-> H(+) + dioxygen + NADPH + 2-Polyprenyl-3-methyl-6-methoxy-1,4-benzoquinone in the intracellular. R08775 (EC 1.14.13.-), encoded by SeSA_A0825. KEGG R08775.
- S-adenosyl-L-homocysteine + 2-Polyprenyl-3-methyl-6-methoxy-1,4-benzoquinone <-> S-adenosyl-L-methionine + 2-Polyprenyl-6-methoxy-1,4-benzoquinone in the intracellular. R08774 (EC 2.1.1.201), encoded by SeSA_A4178. KEGG R08774.
- H2O + 2-Polyprenyl-6-methoxy-1,4-benzoquinone <-> dioxygen + 2-Polyprenyl-6-methoxyphenol in the intracellular. R08773 (EC 1.14.13.-), encoded by SeSA_A3228. KEGG R08773.
- 2-methoxy-6-(all-trans-octaprenyl)phenol + dioxygen + NADPH <-> 6-methoxy-2-octaprenyl-1,4-benzoquinone + H2O + NADP(+) in the intracellular. R04989 (EC 1.14.13.-), encoded by SeSA_A3228. KEGG R04989.
- H(+) + S-adenosyl-L-homocysteine + 2-Octaprenyl-3-methyl-6-methoxy-1,4-benzoquinone <-> S-adenosyl-L-methionine + 6-methoxy-2-octaprenyl-1,4-benzoquinone in the intracellular. methyltransferase (EC 2.1.1.163, 2.1.1.201), encoded by SeSA_A4178. KEGG R04990.
- H(+) + S-adenosyl-L-homocysteine + Ubiquinone-8 <-> S-adenosyl-L-methionine + 5-hydroxy-6-methoxy-3-methyl-2-octaprenyl-1,4-benzoquinone in the intracellular. R05614 (EC 2.1.1.64), encoded by SeSA_A2503. KEGG R05614.
- H2O + NADP(+) + 5-hydroxy-6-methoxy-3-methyl-2-octaprenyl-1,4-benzoquinone <-> H(+) + dioxygen + NADPH + 2-Octaprenyl-3-methyl-6-methoxy-1,4-benzoquinone in the intracellular. 2-Octaprenyl-3-methyl-6-methoxy-1,4-benzoquinone ,NADPH2:oxygen oxidoreductase (EC 1.14.13.-), encoded by SeSA_A0825. KEGG R06146.
- H(+) + Phylloquinone + S-adenosyl-L-homocysteine <-> S-adenosyl-L-methionine + demethylphylloquinone in the intracellular. R06859 (EC 2.1.1.163), encoded by SeSA_A4178. KEGG R06859.
- 1,4-dihydroxy-2-naphthoate + Phytyl diphosphate <-> diphosphate(3-) + CO(2) + demethylphylloquinone in the intracellular. R06858 (EC 2.5.1.-), encoded by SeSA_A4306. KEGG R06858.
- H(+) + diphosphate(3-) + 4-Hydroxy-3-polyprenylbenzoate <-> 4-hydroxybenzoate + all-trans-Polyprenyl diphosphate in the intracellular. Polyisopentenylpyrolinate:4-hydroxybenzoate nonaprenyltransferase (EC 2.5.1.-, 2.5.1.39), encoded by SeSA_A4426. KEGG R05000.
- 4-hydroxybenzoate + pyruvate <-> chorismate(2-) in the intracellular. chorismate pyruvate-lyase (4-hydroxybenzoate-forming) (EC 4.1.3.40), encoded by SeSA_A4425 or MetaCyc_GH9O_5205_MONOMER. KEGG R01302.
- chorismate(2-) <-> isochorismate(2-) in the intracellular. chorismate hydroxymutase (EC 5.4.4.2, 5.4.99.6), encoded by SeSA_A0753 or SeSA_A2538 or MetaCyc_GH9O_669_MONOMER or MetaCyc_GH9O_2961_MONOMER. KEGG R01717.
- 4-hydroxybenzoate + all-trans-Octaprenyl diphosphate <-> diphosphate(3-) + 4-hydroxy-3-octaprenylbenzoate in the intracellular. all-trans-octaprenyl-diphosphate:4-hydroxybenzoate 3-octaprenyltransferase (EC 2.5.1.-, 2.5.1.39), encoded by SeSA_A4426 or MetaCyc_GH9O_5206_MONOMER. KEGG R05615.
- 2-oxoglutarate + L-tyrosine zwitterion <-> 3-(4-hydroxyphenyl)pyruvate + L-glutamate in the intracellular. L-tyrosine:2-oxoglutarate aminotransferase (EC 2.6.1.1, 2.6.1.5, 2.6.1.57, 2.6.1.9), encoded by SeSA_A1113 or SeSA_A2301 or SeSA_A4497. KEGG R00734.
- H2O + 1,4-dihydroxy-2-naphthoyl-CoA(4-) <-> H(+) + CoA + 1,4-dihydroxy-2-naphthoate in the intracellular. 1,4-dihydroxy-2-naphthoyl-CoA hydrolase (EC 3.1.2.28), no gene assigned. KEGG R07262.

Genes: SeSA_A2536, MetaCyc_GH9O_671_MONOMER, SeSA_A2535, MetaCyc_GH9O_672_MONOMER, SeSA_A2533, MetaCyc_GH9O_674_MONOMER, SeSA_A2534, MetaCyc_GH9O_673_MONOMER, SeSA_A2537, MetaCyc_GH9O_670_MONOMER, SeSA_A2503, MetaCyc_GH9O_708_MONOMER, SeSA_A4180, MetaCyc_GH9O_4918_MONOMER, SeSA_A2586, SeSA_A3071, SeSA_A4186, MetaCyc_GH9O_613_MONOMER, MetaCyc_GH9O_4925_MONOMER, SeSA_A4425, MetaCyc_GH9O_5205_MONOMER, SeSA_A0753, SeSA_A2538, MetaCyc_GH9O_669_MONOMER, MetaCyc_GH9O_2961_MONOMER, SeSA_A4426, MetaCyc_GH9O_5206_MONOMER, SeSA_A4178, SeSA_A4306, SeSA_A3228, SeSA_A0825, SeSA_A1113, SeSA_A2301, SeSA_A4497

Subsystem: Ubiquinone and other terpenoid-quinone biosynthesis